Glycosphingolipid biosynthesis-globo series in Homo sapiens
Subsystem of model_modified (SysBioChalmers/EnzymeConstrained_humanModels), a genome-scale metabolic model of Homo sapiens. It holds 7 reactions and 11 genes.

1. Alpha-Galactosidase (HMR_0803), EC 3.2.1.22
   globotriaosylceramide + H2O -> galactose + LacCer pool  (cytosol)
   Genes: GLA

2. Beta-N-Acetylhexosaminidase (HMR_0807), EC 3.2.1.52
   globoside + H2O -> globotriaosylceramide + N-acetylgalactosamine  (cytosol)
   Genes: HEXB or HEXD or HEXA

3. HMR 0809 (HMR_0809), EC 2.4.1.-
   globoside + UDP-galactose -> galactosylgloboside + H+ + UDP  (cytosol)
   Genes: B3GALT5

4. Beta-Galactoside Alpha-2, 3-Sialyltransferase (HMR_0812), EC 2.4.99.4
   CMP-N-acetylneuraminate + galactosylgloboside -> CMP + monosialylgalactosylgloboside  (cytosol)
   Genes: ST3GAL1 or ST3GAL4 or ST3GAL2

5. Alpha-N-Acetylneuraminate Alpha-2, 8-Sialyltransferase (HMR_0814), EC 2.4.99.8
   monosialylgalactosylgloboside + UDP-N-acetyl-D-galactosamine -> UDP + V3(NeuAc)2-Gb5Cer  (cytosol)
   Genes: ST8SIA1

6. Globoside Alpha-N-Acetylgalactosaminyltransferase (HMR_0810), EC 2.4.1.88
   globoside + UDP-N-acetyl-D-galactosamine -> H+ + IV3GalNAca-Gb4Cer + UDP  (cytosol)
   Genes: GBGT1

7. Alpha-N-Acetylgalactosaminidase (HMR_0811), EC 3.2.1.49
   H2O + IV3GalNAca-Gb4Cer -> globoside + N-acetylgalactosamine  (cytosol)
   Genes: NAGA